One subsystem of eco_can_v3 (matthewmoore1/Limonene-Project), a genome-scale metabolic model of Escherichia coli str. K-12 substr. MG1655: 10 reactions and 39 genes.
The model file names no subsystems; reactions are grouped by the subsystem or pathway that their identifiers have in BiGG, VMH, KEGG or MetaCyc, so a group may be only a fragment of its pathway.

1. acetate kinase, EC 2.7.2.1, 2.7.2.15
   Acetate + ATP <-> Acetyl phosphate + ADP  (cytoplasm)
   Genes: tdcD [b3115] or ackA [b2296] or purT [b1849]

2. phosphotransacetylase, EC 2.3.1.8
   Acetyl-CoA + Phosphate <-> Acetyl phosphate + CoA  (cytoplasm)
   Genes: pta [b2297] or eutD [b2458]

3. acetyl-CoA synthetase, EC 6.2.1.1
   Acetate + ATP + CoA -> Acetyl-CoA + AMP + Diphosphate  (cytoplasm)
   Genes: acs [b4069]

4. acetaldehyde dehydrogenase (acetylating), EC 1.2.1.10
   Acetaldehyde + CoA + NAD+ <-> Acetyl-CoA + H+ + NADH  (cytoplasm)
   Genes: mhpF [b0351] or adhE [b1241]

5. pyruvate synthase
   CoA + 2 flavodoxin semi oxidized + Pyruvate <-> Acetyl-CoA + CO2 + 2 Flavodoxin reduced + H+  (cytoplasm)
   Genes: (fldA [b0684] and ydbK [b1378]) or (fldB [b2895] and ydbK [b1378])

6. alcohol dehydrogenase (ethanol), EC 1.1.1.1, 1.1.1.71
   Ethanol + NAD+ <-> Acetaldehyde + H+ + NADH  (cytoplasm)
   Genes: adhP [b1478] or adhE [b1241] or frmA [b0356]

7. D-lactate dehydrogenase, EC 1.1.1.28
   D-Lactate + NAD+ <-> H+ + NADH + Pyruvate  (cytoplasm)
   Genes: dld [b2133] or ldhA [b1380]

8. pyruvate formate lyase, EC 2.3.1.54
   CoA + Pyruvate -> Acetyl-CoA + Formate  (cytoplasm)
   Genes: (pflA [b0902] and pflB [b0903]) or (pflA [b0902] and tdcE [b3114]) or (pflD [b3951] and pflC [b3952]) or ((pflA [b0902] and pflB [b0903]) and grcA [b2579])

9. Formate-hydrogen lyase
   Formate + H+ -> CO2 + H2  (cytoplasm)
   Genes: (fdhF [b4079] and (hyfA [b2481] and hyfB [b2482] and hyfC [b2483] and hyfD [b2484] and hyfE [b2485] and hyfF [b2486] and hyfG [b2487] and hyfH [b2488] and hyfI [b2489] and hyfJ [b2490])) or (fdhF [b4079] and (hycG [b2719] and hycF [b2720] and hycE [b2721] and hycD [b2722] and hycC [b2723] and hycB [b2724])) Closed in the default model.

10. oxaloacetate decarboxylase, EC 1.1.1.38, 1.1.1.40, 4.1.1.3
   H+ + Oxaloacetate -> CO2 + Pyruvate  (cytoplasm)
   Genes: eda [b1850]

Genes: mhpF, adhE, tdcD, ackA, purT, acs, adhP, frmA, fdhF, hyfA, hyfB, hyfC, hyfD, hyfE, hyfF, hyfG, hyfH, hyfI, hyfJ, hycG, hycF, hycE, hycD, hycC, hycB, dld, ldhA, eda, pflA, pflB, tdcE, pflD, pflC, grcA, fldA, ydbK, fldB, pta, eutD

Subsystem: Pyruvate metabolism